EMBL GEMs Gordonibacter massiliensis Marseille P2775, a genome-scale metabolic model of Gordonibacter massiliensis Marseille P2775: subsystems with one or two reactions
The model file names no subsystems; reactions are grouped by the subsystem or pathway that their identifiers have in BiGG, VMH, KEGG or MetaCyc, so a group may be only a fragment of its pathway.

Ubiquinone and other terpenoid-quinone biosynthesis
1. 2 succinyl 6 hydroxy 2 4 cyclohexadiene 1 carboxylate synthase, EC 2.2.1.9, 2.5.1.64, 4.1.1.71
   2-Oxoglutarate + H+ + Isochorismate → 2-Succinyl-6-hydroxy-2,4-cyclohexadiene-1-carboxylate + CO2 + Pyruvate  (cytosol)
   Genes: WP_080144049.1

Tyrosine metabolism
1. 5 carboxymethyl 2 hydroxymuconate delta isomerase, EC 5.3.3.10
   5-Carboxymethyl-2-hydroxymuconate → 5-Carboxy-2-oxohept-3-enedioate  (cytosol)
2. 5 carboxy 2 oxohept 3 enedioate decarboxylation
   H+ + 5-Carboxy-2-oxohept-3-enedioate → CO2 + 2-Hydroxyhepta-2-4-dienedioate  (cytosol)

Lipids
1. Acetyl CoA C acyltransferase  dodecanoyl CoA
   Acetyl-CoA + Dodecanoyl CoA n C120CoA ⇌ 3-Oxotetradecanoyl-CoA + CoA  (cytosol)
2. Acyl CoA dehydrogenase  dodecanoyl CoA
   NAD+ + Dodecanoyl CoA n C120CoA ⇌ H+ + NADH + Trans Dodec 2 enoyl CoA  (cytosol)
   Genes: WP_080143272.1 or WP_080143286.1

Aminosugars metabolism
1. Phosphoacetylglucosamine mutase, EC 5.4.2.3
   N-Acetyl-D-glucosamine 6-phosphate ⇌ N-Acetyl-D-glucosamine 1-phosphate  (cytosol)
   Genes: WP_080143613.1

Vitamins & Cofactor Biosynthesis
1. [acyl-carrier-protein] phosphodiesterase, EC 3.1.4.14
   Acyl carrier protein + H2O → Apoprotein + H+ + Pantetheine 4'-phosphate  (cytosol)
   Genes: WP_080142728.1

Propanoate metabolism
1. Acetyl-CoA synthase (propionate), EC 6.2.1.17
   ATP + CoA + Propionate (n-C3:0) → AMP + Propanoyl-CoA + Diphosphate  (cytosol)
   Genes: WP_080143202.1

Nucleotides and nucleic acids
1. Deoxycytidine kinase, EC 2.7.1.145, 2.7.1.213, 2.7.1.74
   ATP + Deoxycytidine → ADP + DCMP + H+  (cytosol)
2. Phosphoribosylaminoimidazole synthetase, EC 6.3.3.1
   ATP + 2-(Formamido)-N1-(5-phospho-D-ribosyl)acetamidine → ADP + 5-amino-1-(5-phospho-D-ribosyl)imidazole + H+ + Phosphate  (cytosol)
   Genes: WP_080143599.1

Nucleotides
1. Adenylate kinase (d form)
   DAMP + DATP ⇌ 2 DADP  (cytosol)
   Genes: WP_080142471.1

IMP Biosynthesis
1. Phosphoribosylaminoimidazole carboxylase, EC 4.1.1.21
   5-amino-1-(5-phospho-D-ribosyl)imidazole + CO2 ⇌ 5-amino-1-(5-phospho-D-ribosyl)imidazole-4-carboxylate + H+  (cytosol)
   Genes: WP_080144197.1

1 2 Propanediol Catabolism
1. Alcohol dehydrogenase Propanal, EC 1.1.1.202
   H+ + NADH + Propanal ⇌ NAD+ + 1-Propanol  (cytosol)
2. Methylmalonate-semialdehyde dehydrogenase (propanol), EC 1.2.1.87
   CoA + NAD+ + Propanal ⇌ H+ + NADH + Propanoyl-CoA  (cytosol)

Redox Metabolism
1. Aldehyde dehydrogenase  formaldehyde  NAD, EC 1.2.1.46
   Formaldehyde + H2O + NAD+ → Formate + 2 H+ + NADH  (cytosol)
   Genes: WP_080144537.1

Tryptophan metabolism
1. Aldehyde dehydrogenase (indole-3-acetaldehyde, NAD), EC 1.2.1.3
   H2O + NAD+ + Indole 3 acetaldehyde → 2 H+ + NADH + Indole 3 acetate  (cytosol)
   Genes: WP_080143696.1
2. Tryptophan transaminase, EC 2.6.1.27
   2-Oxoglutarate + L-Tryptophan ⇌ L-Glutamate + Indolepyruvate  (cytosol)
   Genes: WP_080142486.1 or WP_080144242.1

ARG transport
1. Arginine/ornithine antiporter
   Ornithine [cytosol] + L-Arginine [extracellular space] ⇌ L-Arginine [cytosol] + Ornithine [extracellular space]
   Genes: WP_080145247.1

Starch and sucrose metabolism
1. Beta-glucosidase, EC 3.2.1.74
   H2O + Cellobiose → 2 D-Glucose  (cytosol)
   Genes: WP_080145174.1

Aromatic Compound degradation
1. Benzyl alcohol dehydrogenase, EC 1.1.1.90
   NAD+ + Benzyl alcohol ⇌ H+ + NADH + Benzaldehyde  (cytosol)
   Genes: WP_080143025.1
2. Benzaldehyde dehydrogenase, EC 1.2.1.29
   H2O + NAD+ + Benzaldehyde → 2 H+ + NADH + Benzoate  (cytosol)

Nitrogen metabolism
1. Carbamate kinase, EC 2.7.2.2
   ATP + CO2 + Ammonium ⇌ ADP + Carbamoyl phosphate + 2 H+  (cytosol)
   Genes: WP_080143369.1
2. Ferredoxin-nitrate reductase, EC 1.7.7.2
   2 H+ + Nitrate + 2 Reduced ferredoxin → H2O + Nitrite + 2 Oxidized ferredoxin  (cytosol)
   Genes: WP_080144900.1

Cellulose Metabolism
1. Celluase
   2 H2O + Cellulose (n=6 repeating units) → 3 Cellobiose  (cytosol)

Purine metabolism
1. Deoxyadenosine kinase, EC 2.7.1.76
   ATP + Deoxyadenosine → ADP + DAMP + H+  (cytosol)
2. Nucleoside diphosphate kinase  ATPIDP, EC 2.7.4.6
   ATP + IDP → ADP + ITP  (cytosol)
   Genes: WP_015539887.1

Pyrimidine metabolism
1. DCMP deaminase, EC 3.5.4.12
   DCMP + H+ + H2O ⇌ DUMP + Ammonium  (cytosol)
   Genes: WP_080144891.1
2. Uridine kinase (ITP:Uridine), EC 2.7.1.48
   ITP + Uridine → H+ + IDP + UMP  (cytosol)

Polyprenyl Metabolism
1. Decaprenyl synthase, EC 2.5.1.91
   Farnesyl diphosphate + 7 Isopentenyl diphosphate → 7 Diphosphate + All trans Decaprenyl diphosphate  (cytosol)
   Genes: WP_080143691.1
2. Undecaprenyl-diphosphate synthase
   Isopentenyl diphosphate + All trans Decaprenyl diphosphate → Diphosphate + Undecaprenyl diphosphate  (cytosol)
   Genes: WP_080143691.1

Fructose and mannose metabolism
1. D Fructose 1 phosphate D glyceraldehyde 3 phosphate lyase, EC 4.1.2.13
   D-Fructose 1-phosphate ⇌ Dihydroxyacetone phosphate + D-Glyceraldehyde  (cytosol)
   Genes: WP_080142652.1 or WP_080144251.1
2. D sorbitol dehydrogenase  D fructose producing, EC 1.1.1.15
   NAD+ + D-Sorbitol → D-Fructose + H+ + NADH  (cytosol)
   Genes: WP_080143099.1

Methane metabolism
1. Formate dehydrogenase, EC 1.2.1.2
   Formate + NAD+ → CO2 + NADH  (cytosol)
   Genes: WP_080143169.1 and WP_080145215.1

Wood Ljungadhl Pathway
1. Formate Dehydrogenase(Ferredoxin dependent)
   CO2 + H+ + Ferredoxin (reduced form 4:2) → Formate + Ferredoxin (oxidized form 4:2)  (cytosol)
   Genes: WP_080143382.1 or WP_080143826.1

Membrane bioenergetics
1. FMN reductase  NADPH dependent
   FMN + H+ + NADPH → NADP+ + Flavin mononucleotide reduced  (cytosol)
   Genes: WP_080143402.1

Photosynthesis
1. Ferredoxin---NADP+ reductase, EC 1.18.1.2
   H+ + NADP+ + 2 Reduced ferredoxin ⇌ NADPH + 2 Oxidized ferredoxin  (cytosol)

Galactose metabolism
1. Beta-glucuronidase (tryptophanyl)
   H2O + Tryptophanyl-beta-D-glucuronide → D-Glucuronate + H+ + L-Tryptophan  (cytosol)
2. Glucuronosyltransferase (tryptophanyl)
   L-Tryptophan + UDP-D-glucuronate ⇌ UDP + Tryptophanyl-beta-D-glucuronide  (cytosol)

Glucan Metabolism
1. Glucan hydrolysis by beta-1,4- and beta-1,3 glucosidase
   3 H2O + Beta-1,3/1,4-glucan (Barley, n=4, Glc beta1->3,4 Glc) → 4 D-Glucose  (cytosol)
   Genes: WP_080145174.1
2. Glucan hydrolysis by beta-1,4- and beta-1,3 glucosidase
   5 H2O + Beta-1,3/1,4-glucan (Barley, n=6, Glc beta1->3,4 Glc) → 6 D-Glucose  (cytosol)
   Genes: WP_080145174.1

Glyoxylate and dicarboxylate metabolism
1. Glycolate oxidase, EC 1.1.3.15
   Glycolate + O2 → Glyoxylate + Hydrogen peroxide  (cytosol)
2. Glyoxylate oxidase
   Glyoxylate + H2O + NAD+ → 2 H+ + NADH + Oxalate  (cytosol)
   Genes: WP_080144537.1

Glutathione metabolism
1. Glutathione peridoxase, EC 1.11.1.9
   2 Reduced glutathione + Hydrogen peroxide → Oxidized glutathione + 2 H2O  (cytosol)
   Genes: WP_080144529.1

Nitrite metabolism
1. Hydroxylamine reductase, EC 1.7.99.1
   2 H+ + NADH + Hydroxylamine → H2O + NAD+ + Ammonium  (cytosol)
   Genes: WP_080143964.1
2. NTRARz
   Nitrate + Reduced thioredoxin → H2O + Nitrite + Oxidized thioredoxin  (cytosol)
   Genes: WP_080142580.1

Citrate cycle (TCA cycle)
1. Isocitrate dehydrogenase (NAD), EC 1.1.1.41
   Isocitrate + NAD+ ⇌ 2-Oxoglutarate + CO2 + NADH  (cytosol)
   Genes: WP_080142105.1

Central Metabolism
1. Inositol 2-dehydrogenase, EC 1.1.1.18
   Myo-Inositol + NAD+ → H+ + NADH + 2-Inosose  (cytosol)
   Genes: WP_080143676.1
2. Pyruvate,phosphate dikinase., EC 2.7.9.1
   ATP + Phosphate + Pyruvate → AMP + H+ + Phosphoenolpyruvate + Diphosphate  (cytosol)
   Genes: WP_080142907.1

Laminarine Metabolism
1. Laminaribiase
   H2O + Laminaribiose → 2 D-Glucose  (cytosol)
   Genes: WP_080145174.1

Nicotinate and nicotinamide metabolism
1. NAPRTase, EC 2.4.2.11
   H+ + Nicotinate + 5-Phospho-alpha-D-ribose 1-diphosphate → Nicotinate D-ribonucleotide + Diphosphate  (cytosol)
   Genes: WP_080145041.1

NAD Metabolism
1. Nicotinamide ribonucleotide phosphohydrolase, EC 3.1.3.5
   H2O + NMN → Phosphate + N Ribosylnicotinamide C11H15N2O5  (cytosol)
   Genes: WP_080143865.1
2. Purine nucleoside phosphorylase, EC 2.4.2.1
   Phosphate + N Ribosylnicotinamide C11H15N2O5 ⇌ H+ + Nicotinamide + Alpha-D-Ribose 1-phosphate  (cytosol)
   Genes: WP_080143325.1

Biomass and maintenance functions
1. Nucleoside-triphosphatase (ATP), EC 3.6.4.9
   ATP + H2O → ADP + H+ + Phosphate  (cytosol)
   Genes: WP_080143855.1 or WP_080144128.1 or WP_080145176.1 or WP_080145256.1
2. ATP maintenance requirement, EC 3.6.1.15, 3.6.1.3, 3.6.1.5
   ATP + H2O → ADP + H+ + Phosphate  (cytosol)
   Genes: none (spontaneous)

Nitrate Reduction Pathway
1. Nitrite Reductase (hydroxylamine forming)
   5 H+ + Nitrite + 2 Ferredoxin (reduced form 4:2) → H2O + 2 Ferredoxin (oxidized form 4:2) + Hydroxylamine  (cytosol)

TCA cycle
1. Pyruvate carboxylase, EC 6.4.1.1
   ATP + Bicarbonate + Pyruvate → ADP + H+ + Oxaloacetate + Phosphate  (cytosol)
   Genes: WP_080143066.1
2. Pyruvate dehydrogenase (dihydrolipoamide dehydrogenase) reversible, EC 1.8.1.4
   NAD+ + Dihydrolipoamide → H+ + NADH + Lipoamide  (cytosol)
   Genes: WP_080143973.1

Gluconeogenesis
1. Pyruvate dehydrogenase (lipoamide), EC 1.2.4.1
   H+ + Pyruvate + Lipoamide → CO2 + S-Acetyldihydrolipoamide  (cytosol)
   Genes: WP_080143973.1
2. Pyruvate dehydrogenase (dihydrolipoamide) reversible, EC 2.3.1.12
   CoA + S-Acetyldihydrolipoamide ⇌ Acetyl-CoA + Dihydrolipoamide  (cytosol)

Anaplerotic Reactions
1. Inorganic diphosphatase, EC 3.6.1.1
   H2O + Diphosphate → H+ + 2 Phosphate  (cytosol)
   Genes: WP_080142307.1 or WP_080144433.1
2. Inorganic triphosphatase, EC 3.6.1.25
   H2O + Inorganic triphosphate → H+ + Phosphate + Diphosphate  (cytosol)
   Genes: WP_080144433.1

Respiration
1. Polyphosphate kinase
   ATP + Diphosphate → ADP + Inorganic triphosphate  (cytosol)
   Genes: WP_080143602.1 or WP_080143604.1
2. Polyphosphate kinase
   ATP + Phosphate → ADP + Diphosphate  (cytosol)
   Genes: WP_080143602.1 or WP_080143604.1

Pyridoxine Metabolism
1. Pyridoxal oxidase, EC 1.4.3.5
   2 Hydrogen peroxide + Pyridoxamine → 2 H2O + Ammonium + 0.5 O2 + Pyridoxal  (cytosol)

Secondary transporters
1. D sorbitol transport in via proton symport
   H+ [extracellular space] + D-Sorbitol [extracellular space] → H+ [cytosol] + D-Sorbitol [cytosol]
   Genes: WP_080142550.1

Cofactor Metabolism
1. SHCHCS
   Isochorismate + Succinic semialdehyde → 2-Succinyl-6-hydroxy-2,4-cyclohexadiene-1-carboxylate + Pyruvate  (cytosol)

Glycogen and sucrose metabolism
1. Sucrose phosphate synthase, EC 2.4.1.14
   D-Fructose 6-phosphate + UDPglucose → H+ + Sucrose 6-phosphate + UDP  (cytosol)
   Genes: WP_080143391.1

Oxidoreduction of electron transfer metabolites
1. Succinyl-coA reductase (NADPH), EC 1.2.1.76
   H+ + NADPH + Succinyl-CoA ⇌ CoA + NADP+ + Succinic semialdehyde  (cytosol)

Cofactor and Prosthetic Group Metabolism
1. Hydrogen peroxide reductase (thioredoxin), EC 1.11.1.16
   Hydrogen peroxide + Reduced thioredoxin → 2 H2O + Oxidized thioredoxin  (cytosol)
   Genes: WP_080144529.1

Thiamine metabolism
1. Thiaminase, EC 3.5.99.2
   H2O + Thiamin → 4-Amino-5-hydroxymethyl-2-methylpyrimidine + 4-Methyl-5-(2-hydroxyethyl)-thiazole + H+  (cytosol)